One subsystem of blankName (saracardoso/Metabolic_Models), a genome-scale metabolic model of Homo sapiens: 73 reactions and 92 genes.

reaction | equation | compartment | EC | gene rule | PMID
MAR01644 | 3alpha,7alpha,12alpha-trihydroxy-5beta-cholest-24-enoyl-CoA + H2O -> (24R,25R)3alpha,7alpha,12alpha,24-tetrahydroxy-5beta-cholestanoyl-CoA | mitochondria | 4.2.1.107 | ACAA1 and EHHADH and HSD17B4 | 10709654
MAR01651 | (24R,25R)3alpha,7alpha,12alpha,24-tetrahydroxy-5beta-cholestanoyl-CoA + NAD+ <-> 3alpha,7alpha,12alpha-trihydroxy-5beta-24-oxocholestanoyl-CoA + H+ + NADH | mitochondria | 1.1.1.35, 1.1.1.211 | HSD17B10 and HADHA and HADH | 10709654
MAR01920 | cholesterol-sulfate + H2O -> cholesterol + H+ + sulfate | cytosol | 3.1.6.2 | STS | 1606923, 10049998 Closed in the default model.
MAR01924 | cholesterol + STAR -> cholesterol-STAR | cytosol | - | STARD7 or STARD8 or STARD13 or STAR or STARD9 or STARD4 or STARD5 or STARD6 or STARD10 | 15897605 Closed in the default model.
MAR01926 | cholesterol-STAR -> cholesterol + STAR | mitochondria | - | - | 16973755 Closed in the default model.
MAR01927 | cholesterol + H+ + NADPH + O2 -> 22beta-hydroxycholesterol + H2O + NADP+ | mitochondria | 1.14.13.- | COQ6 or CYP2E1 or CYP4V2 | 9578606, 3024157 Closed in the default model.
MAR01928 | 22beta-hydroxycholesterol + H+ + NADPH + O2 -> 20alpha,22beta dihydroxycholesterol + H2O + NADP+ | mitochondria | 1.14.15.16 | CYP11A1 | 3024157, 9578606 Closed in the default model.
MAR01929 | 20alpha,22beta dihydroxycholesterol + H+ + NADPH + O2 -> 2 H2O + isocaproic-aldehyde + NADP+ + pregnenolone | mitochondria | 1.14.15.16 | CYP11A1 | 9578606, 3024157 Closed in the default model.
MAR07935 | cholesterol + H+ + NADPH + 2 O2 -> 2 H2O + isocaproic-aldehyde + NADP+ + pregnenolone | mitochondria | 1.14.15.6 | CYP11A1 | -
Formation of 21-hydroxypregnenolone | H+ + NADPH + O2 + pregnenolone -> 21-hydroxypregnenolone + H2O + NADP+ | cytosol | 1.14.99.10 | CYP21A2 | - Closed in the default model.
Formation of 11-deoxycorticosterone | 21-hydroxypregnenolone + NAD+ -> 11-deoxycorticosterone + H+ + NADH | cytosol | 1.1.1.145, 5.3.3.1 | HSD3B1 or HSD3B2 | -
MAR01948 | 17alpha-hydroxypregnenolone + H+ + NADPH + O2 -> 17alpha,21-dihydroxypregnenolone + H2O + NADP+ | cytosol | 1.14.99.10 | CYP21A2 | -
MAR01949 | 17alpha,21-dihydroxypregnenolone + NAD+ -> 11-deoxycortisol + H+ + NADH | cytosol | 1.1.1.145, 5.3.3.1 | HSD3B1 or HSD3B2 | -
MAR01990 | cortisol + H2O + NADP+ -> 21-deoxycortisol + H+ + NADPH + O2 | cytosol | 1.14.99.10 | CYP21A2 | -
MAR01991 | 21-deoxycortisol + H2O + NADP+ -> 11beta-hydroxyprogesterone + H+ + NADPH + O2 | cytosol | 1.14.99.9 | CYP17A1 | -
MAR01992 | 11beta-hydroxyprogesterone + H+ + NADPH + O2 -> corticosterone + H2O + NADP+ | cytosol | 1.14.99.10 | CYP21A2 | -
MAR02003 | 3alpha-hydroxy-5alpha-pregnan-20-one + NADP+ <-> 5alpha-pregnane-3,20-dione + H+ + NADPH | cytosol | 1.1.1.213 | AKR1C2 or AKR1C1 or AKR1C3 or AKR1C4 | -
MAR02002 | 5alpha-pregnane-3,20-dione + NADP+ <-> H+ + NADPH + progesterone | cytosol | 1.3.1.30 | SRD5A3 or SRD5A1 or SRD5A2 | -
MAR01993 | H+ + NADPH + O2 + progesterone -> 11beta-hydroxyprogesterone + H2O + NADP+ | cytosol | 1.14.15.4 | CYP11B1 or CYP11B2 | - Closed in the default model.
MAR02007 | H+ + NADPH + O2 + progesterone -> 11-deoxycorticosterone + H2O + NADP+ | cytosol | 1.14.99.10 | CYP21A2 | 3487786, 3038528 Closed in the default model.
MAR07976 | H+ + NADPH + progesterone -> 20alpha-hydroxy-4-pregnen-3-one + NADP+ | cytosol | - | AKR1C1 | -
MAR10066 | 20alpha-hydroxy-4-pregnen-3-one + NAD+ -> H+ + NADH + progesterone | cytosol | - | AKR1C1 | 11013348, 6935192, 10557352, 8172618 Closed in the default model.
MAR02004 | 5alpha-pregnane-3,20-dione + H+ + NADH <-> allopregnanolone + NAD+ | cytosol | 1.1.1.50 | AKR1C4 | 12416991
MAR02005 | allopregnanolone + H+ + NADH + O2 -> 21-hydroxyallopregnanolone + H2O + NAD+ | cytosol | 1.14.99.10 | CYP21A2 | 12376740
MAR02009 | 11-deoxycorticosterone + H+ + NADPH + O2 -> corticosterone + H2O + NADP+ | mitochondria | 1.14.15.4 | CYP11B1 or CYP11B2 | 2592361, 1741400 Closed in the default model.
MAR02010 | corticosterone + H+ + NADPH + O2 -> 18-hydroxycorticosterone + H2O + NADP+ | mitochondria | 1.14.15.5 | CYP11B2 | 2592361, 2256920 Closed in the default model.
MAR02011 | 18-hydroxycorticosterone + H+ + NADPH + O2 -> aldosterone + 2 H2O + NADP+ | mitochondria | 1.14.15.5 | CYP11B2 | 2592361, 2256920 Closed in the default model.
MAR04766 | bilirubin + 2 UDP-glucuronate -> bilirubin-bisglucuronoside + 2 UDP | endoplasmic reticulum | 2.4.1.17 | UGT2B10 or UGT2A3 or UGT2B28 or UGT3A1 or UGT2B4 or UGT1A6 or UGT3A2 or UGT2B7 or UGT2A1 or UGT2B15 or UGT2B17 or UGT2B11 or UGT1A5 or UGT1A9 or UGT1A1 or UGT1A8 or UGT1A10 or UGT1A3 or UGT1A7 or UGT1A4 | 10575553, 12920162, 16399341 Closed in the default model.
MAR06795 | 2 3,5-diiodo-L-tyrosine + H2O2 -> dehydroalanine + 2 H2O + thyroxine | cytosol | 1.11.1.8 | TPO | - Closed in the default model.
MAR06796 | 3,5-diiodo-L-tyrosine + 3-iodo-L-tyrosine + H2O2 -> dehydroalanine + 2 H2O + triiodothyronine | cytosol | 1.11.1.8 | TPO | - Closed in the default model.
MAR07930 | NAD+ + pregnenolone -> H+ + NADH + progesterone | cytosol | 5.3.3.1 | HSD3B1 or HSD3B2 | -
MAR07934 | 11-deoxycorticosterone + H+ + NADPH + 2 O2 -> aldosterone + 2 H2O + NADP+ | mitochondria | 1.14.15.5 | CYP11B2 | -
MAR07936 | 17alpha-hydroxypregnenolone + H+ + NADPH + 0.5 O2 -> acetaldehyde + dehydroepiandrosterone + H2O + NADP+ | endoplasmic reticulum | 1.14.99.9 | CYP17A1 | -
MAR07954 | dehydroepiandrosterone + NAD+ -> 4-androstene-3,17-dione + H+ + NADH | endoplasmic reticulum | 5.3.3.1 | HSD3B1 or HSD3B2 | -
MAR07940 | 4-androstene-3,17-dione + NADPH + 2 O2 -> estrone + formate + 2 H2O + NADP+ | endoplasmic reticulum | - | CYP3A43 or CYP2D6 or CYP3A5 or CYP2C18 or CYP2E1 or CYP2J2 or CYP19A1 or CYP1B1 or CYP2C9 or CYP2C8 or CYP1A1 or CYP1A2 or CYP4B1 or CYP2U1 or CYP3A4 or CYP3A7 or CYP2S1 or CYP4F11 or CYP4Z1 or CYP4F12 or CYP4X1 or CYP4F8 or CYP2B6 or CYP2F1 or CYP2A13 or CYP2A7 or CYP2A6 or CYP3A7-CYP3A51P | -
MAR07962 | estrone + UDP-glucuronate -> estrone-glucuronide + UDP | endoplasmic reticulum | 2.4.1.17 | UGT1A1 or UGT1A8 or UGT1A10 | - Closed in the default model.
MAR07968 | estrone + H+ + NADH -> estradiol-17beta + NAD+ | endoplasmic reticulum | 1.1.1.62, 1.1.1.64 | HSD17B6 or HSD17B2 or HSD17B1 or HSD17B7 or HSD17B12 or HSD17B11 or HSD17B8 | - Closed in the default model.
MAR07648 | estradiol-17beta + UDP-glucuronate -> estradiol-17beta 3-glucuronide + UDP | endoplasmic reticulum | 2.4.1.17 | UGT2B10 or UGT2A3 or UGT2B28 or UGT3A1 or UGT2B4 or UGT1A6 or UGT3A2 or UGT2B7 or UGT2A1 or UGT2B15 or UGT2B17 or UGT2B11 or UGT1A5 or UGT1A9 or UGT1A1 or UGT1A8 or UGT1A10 or UGT1A3 or UGT1A7 or UGT1A4 | -
ESTRr | estradiol-17beta + H+ + NADPH + O2 -> estriol + H2O + NADP+ | endoplasmic reticulum | - | - | -
MAR07984 | estriol + UDP-glucuronate -> 16-glucuronide-estriol + UDP | endoplasmic reticulum | 2.4.1.17 | UGT2B28 or UGT2B4 or UGT1A1 or UGT1A8 or UGT1A10 | - Closed in the default model.
MAR02041 | estrone [endoplasmic reticulum] + H+ [cytosol] + NADPH [endoplasmic reticulum] -> estradiol-17beta [endoplasmic reticulum] + NADP+ [endoplasmic reticulum] | several | 1.1.1.62, 1.1.1.64 | HSD17B6 or HSD17B2 or HSD17B1 or HSD17B7 or HSD17B12 or HSD17B11 or HSD17B8 | 19027824 Closed in the default model.
Testicular 17-Beta-Hydroxysteroid Dehydrogenase | estrone + H+ + NADPH -> estradiol-17beta + NADP+ | endoplasmic reticulum | 1.1.1.62 | HSD17B7 | 12732193 Closed in the default model.
MAR07955 | 4-androstene-3,17-dione + H+ + NADH -> NAD+ + testosterone | endoplasmic reticulum | 1.1.1.239 | HSD17B6 or HSD17B2 or HSD17B8 | - Closed in the default model.
MAR07941 | NADPH + 2 O2 + testosterone -> estradiol-17beta + formate + 2 H2O + NADP+ | endoplasmic reticulum | - | CYP3A43 or CYP2D6 or CYP3A5 or CYP2C18 or CYP2E1 or CYP2J2 or CYP19A1 or CYP1B1 or CYP2C9 or CYP2C8 or CYP1A1 or CYP1A2 or CYP4B1 or CYP2U1 or CYP3A4 or CYP3A7 or CYP2S1 or CYP4F11 or CYP4Z1 or CYP4F12 or CYP4X1 or CYP4F8 or CYP2B6 or CYP2F1 or CYP2A13 or CYP2A7 or CYP2A6 or CYP3A7-CYP3A51P | - Closed in the default model.
MAR07957 | H+ + NADPH + O2 + testosterone -> 19-hydroxytestosterone + H2O + NADP+ | endoplasmic reticulum | 1.14.14.1 | CYP3A43 or CYP2D6 or CYP3A5 or CYP2C18 or CYP2E1 or CYP2J2 or CYP19A1 or CYP1B1 or CYP2C9 or CYP2C8 or CYP1A1 or CYP1A2 or CYP4B1 or CYP2U1 or CYP3A4 or CYP3A7 or CYP2C19 or CYP2S1 or CYP4F11 or CYP4Z1 or CYP4F12 or CYP4X1 or CYP4F8 or CYP2B6 or CYP2F1 or CYP2A13 or CYP2A7 or CYP2A6 or CYP3A7-CYP3A51P | - Closed in the default model.
MAR07958 | H+ + NADPH + O2 + testosterone -> 6beta-hydroxytestosterone + H2O + NADP+ | endoplasmic reticulum | 1.14.14.1 | CYP3A7 or CYP3A7-CYP3A51P | - Closed in the default model.
MAR07959 | testosterone + UDP-glucuronate -> testosterone glucuronide + UDP | endoplasmic reticulum | 2.4.1.17 | UGT2B28 or UGT2B7 or UGT2B17 or UGT1A1 or UGT1A8 or UGT1A10 | - Closed in the default model.
MAR07939 | 17alpha-hydroxypregnenolone + NAD+ -> 17alpha-hydroxyprogesterone + H+ + NADH | endoplasmic reticulum | 5.3.3.1 | HSD3B1 or HSD3B2 | - Closed in the default model.
MAR07928 | 17alpha-hydroxyprogesterone + H+ + NADPH + O2 -> 11-deoxycortisol + H2O + NADP+ | endoplasmic reticulum | 1.14.99.10 | CYP21A2 | - Closed in the default model.
MAR07938 | 17alpha-hydroxyprogesterone + H+ + NADPH + 0.5 O2 -> 4-androstene-3,17-dione + acetaldehyde + H2O + NADP+ | endoplasmic reticulum | 1.14.99.9 | CYP17A1 | - Closed in the default model.
MAR07942 | cortisone + H+ + NADPH -> cortisol + NADP+ | endoplasmic reticulum | 1.1.1.146 | HSD11B1 | - Closed in the default model.
RE2768R | cortisol + H+ + NADPH -> 11beta-hydroxyandrost-4-ene-3,17-dione + acetaldehyde + H2O + NADP+ | endoplasmic reticulum | 2.3.1.65 | CYP17A1 | 10049998
MAR07943 | cortisone + H+ + NADH -> cortisol + NAD+ | endoplasmic reticulum | 1.1.1.- | HSD11B2 | - Closed in the default model.
MAR07945 | estrone 3-sulfate + H2O -> estrone + H+ + sulfate | endoplasmic reticulum | 3.1.6.2 | STS | - Closed in the default model.
MAR07948 | H2O + pregnenolone sulfate -> H+ + pregnenolone + sulfate | endoplasmic reticulum | 3.1.6.2 | STS | - Closed in the default model.
MAR07931 | NAD+ + pregnenolone -> H+ + NADH + progesterone | endoplasmic reticulum | 5.3.3.1 | HSD3B1 or HSD3B2 | - Closed in the default model.
MAR07932 | H+ + NADPH + O2 + progesterone -> 11-deoxycorticosterone + H2O + NADP+ | endoplasmic reticulum | 1.14.99.10 | CYP21A2 | - Closed in the default model.
MAR07937 | H+ + NADPH + O2 + progesterone -> 17alpha-hydroxyprogesterone + H2O + NADP+ | endoplasmic reticulum | 1.14.99.9 | CYP17A1 | - Closed in the default model.
MAR07950 | cholesterol-sulfate + H2O -> cholesterol + H+ + sulfate | endoplasmic reticulum | 3.1.6.2 | STS | - Closed in the default model.
MAR07952 | dehydroepiandrosterone sulfate + H2O -> dehydroepiandrosterone + H+ + sulfate | endoplasmic reticulum | 3.1.6.2 | STS | - Closed in the default model.
MAR07965 | androsterone + UDP-glucuronate -> androsterone-glucuronide + UDP | endoplasmic reticulum | 2.4.1.17 | UGT2B28 or UGT2B7 or UGT2B17 or UGT1A1 or UGT1A8 or UGT1A10 | -
MAR07970 | androsterone + H+ + NADPH + 1.5 O2 -> 16alpha-hydroxydehydroepiandrosterone + 2 H2O + NADP+ | endoplasmic reticulum | 1.1.1.270 | HSD17B7 | - Closed in the default model.
MAR07971 | 16alpha-hydroxydehydroepiandrosterone + H+ + NADH -> 5alpha-androstane-3,17-dione + H2O + NAD+ | endoplasmic reticulum | 5.3.3.1 | HSD3B1 or HSD3B2 | - Closed in the default model.
MAR07972 | 16alpha-hydroxydehydroepiandrosterone + H+ + NADPH -> 5alpha-androstane-3,17-dione + H2O + NADP+ | endoplasmic reticulum | 5.3.3.1 | HSD3B1 or HSD3B2 | - Closed in the default model.
MAR07973 | 17alpha-hydroxypregnenolone + NAD+ -> 17alpha-hydroxyprogesterone + H+ + NADH | cytosol | 5.3.3.1 | HSD3B1 or HSD3B2 | -
MAR01989 | 17alpha-hydroxyprogesterone + H+ + NADPH + O2 -> 21-deoxycortisol + H2O + NADP+ | cytosol | 1.14.15.4 | CYP11B1 or CYP11B2 | - Closed in the default model.
MAR07974 | 5-alpha-dihydrotestosterone + PAPS -> 5alpha-dihydrotestosterone-sulfate + H+ + PAP | cytosol | 2.8.2.14 | SULT2A1 | - Closed in the default model.
MAR07978 | PAPS + testosterone -> H+ + PAP + testosterone sulfate | cytosol | 2.8.2.14 | SULT2A1 | - Closed in the default model.
MAR07980 | etiocholanolone + UDP-glucuronate -> etiocholan-3alpha-ol-17-one 3-glucuronide + UDP | endoplasmic reticulum | 2.4.1.17 | UGT1A1 or UGT1A8 or UGT1A10 | -
MAR07987 | 5-alpha-dihydrotestosterone + UDP-glucuronate -> 5alpha-dihydrotestosterone-glucuronide + UDP | endoplasmic reticulum | 2.4.1.17 | UGT2B28 or UGT2B4 or UGT1A1 or UGT1A8 or UGT1A10 | - Closed in the default model.
UDP-Glucuronosyltransferase 1-10 Precursor, Microsomal | bilirubin + UDP-glucuronate <-> bilirubin-monoglucuronoside + UDP | endoplasmic reticulum | 2.4.1.17 | UGT1A8 | 7945246
Hydroxylation of Androst-4-Ene-3, 17-Dione | 4-androstene-3,17-dione + H+ + NADPH + O2 -> H2O + NADP+ + 19-Hydroxyandrost-4-Ene-3,17-Dione | cytosol | 1.14.14.1 | CYP2D6 | 21962087 Closed in the default model.
ESTR2r | 16alpha-hydroxyestrone + H+ + NADH -> estriol + NAD+ | endoplasmic reticulum | 6.2.1.2 | - | - Closed in the default model.

Genes: ACAA1, EHHADH, HSD17B4, HSD17B10, HADHA, HADH, STS, STARD7, STARD8, STARD13, STAR, STARD9, STARD4, STARD5, STARD6, STARD10, COQ6, CYP2E1, CYP4V2, CYP11A1, CYP21A2, HSD3B1, HSD3B2, CYP11B1, CYP11B2, CYP17A1, SRD5A3, SRD5A1, SRD5A2, AKR1C2, AKR1C1, AKR1C3, AKR1C4, UGT2B10, UGT2A3, UGT2B28, UGT3A1, UGT2B4, UGT1A6, UGT3A2, UGT2B7, UGT2A1, UGT2B15, UGT2B17, UGT2B11, UGT1A5, UGT1A9, UGT1A1, UGT1A8, UGT1A10, UGT1A3, UGT1A7, UGT1A4, TPO, CYP3A43, CYP2D6, CYP3A5, CYP2C18, CYP2J2, CYP19A1, CYP1B1, CYP2C9, CYP2C8, CYP1A1, CYP1A2, CYP4B1, CYP2U1, CYP3A4, CYP3A7, CYP2S1, CYP4F11, CYP4Z1, CYP4F12, CYP4X1, CYP4F8, CYP2B6, CYP2F1, CYP2A13, CYP2A7, CYP2A6, CYP3A7-CYP3A51P, HSD11B1, HSD11B2, HSD17B6, HSD17B2, HSD17B8, CYP2C19, HSD17B1, HSD17B7, HSD17B12, HSD17B11, SULT2A1

Subsystem: Steroid metabolism